# Cardiolipin Biosynthesis CL(8:0/10:0/i-12:0/a-17:0) (SMP0306524)

Organism: Mus musculus
Category: Metabolite Pathway / Metabolic

## Description
Cardiolipin (CL) is an important component of the inner mitochondrial membrane where it constitutes about 20% of the total lipid composition. It is essential for the optimal function of numerous enzymes that are involved in mitochondrial energy metabolism (Wikipedia). Cardiolipin biosynthesis occurs mainly in the mitochondria, but there also exists an alternative synthesis route for CDP-diacylglycerol that takes place in the endoplasmic reticulum. This second route may supplement this pathway. All membrane-localized enzymes are coloured dark green in the image. First, dihydroxyacetone phosphate (or glycerone phosphate) from glycolysis is used by the cytosolic enzyme glycerol-3-phosphate dehydrogenase [NAD(+)] to synthesize sn-glycerol 3-phosphate. Second, the mitochondrial outer membrane enzyme glycerol-3-phosphate acyltransferase esterifies an acyl-group to the sn-1 position of sn-glycerol 3-phosphate to form 1-acyl-sn-glycerol 3-phosphate (lysophosphatidic acid or LPA). Third, the enzyme 1-acyl-sn-glycerol-3-phosphate acyltransferase converts LPA into phosphatidic acid (PA or 1,2-diacyl-sn-glycerol 3-phosphate) by esterifying an acyl-group to the sn-2 position of the glycerol backbone. PA is then transferred to the inner mitochondrial membrane to continue cardiolipin synthesis. Fourth, magnesium-dependent phosphatidate cytidylyltransferase catalyzes the conversion of PA into CDP-diacylglycerol. Fifth, CDP-diacylglycerol--glycerol-3-phosphate 3-phosphatidyltransferase synthesizes phosphatidylglycerophosphate (PGP). Sixth, phosphatidylglycerophosphatase and protein-tyrosine phosphatase dephosphorylates PGP to form phosphatidylglycerol (PG). Last, cardiolipin synthase catalyzes the synthesis of cardiolipin by transferring a phosphatidyl group from a second CDP-diacylglycerol to PG. It requires a divalent metal cation cofactor.

## References
PMID 3027100, PMID 3755721, PMID 3015943, PMID 1721057, PMID 16682971, PMID 16141072